Fructose and mannose metabolism in Bifidobacterium animalis lactis AD011
Subsystem of AGORA2 Bifidobacterium animalis lactis AD011, a genome-scale metabolic model of Bifidobacterium animalis lactis AD011, version 2.01. It holds 7 reactions and 5 genes.

1. D-Fructose 1-Phosphate D-Glyceraldehyde-3-Phosphate-Lyase (FBA2), EC 4.1.2.13
   D-Fructose 1-phosphate <-> Dihydroxyacetone phosphate + D-Glyceraldehyde  (cytosol)
   Genes: 442563.3.peg.124

2. Mannose-1-Phosphate Guanylyltransferase (GDP) (MAN1PT2), EC 2.7.7.22
   GDP + H+ + D-Mannose 1-phosphate -> GDP-alpha-D-mannose(2-) + phosphate  (cytosol)
   Genes: 442563.3.peg.293

3. Mannose-6-Phosphate Isomerase (MAN6PI), EC 5.3.1.8
   D-Mannose 6-phosphate <-> D-Fructose 6-phosphate  (cytosol)
   Genes: 442563.3.peg.452

4. D-Fructose-6-phosphate D-erythrose-4-phosphate-lyase (F6PE4PL), EC 4.1.2.22
   D-Fructose 6-phosphate + phosphate -> Acetyl phosphate + D-Erythrose 4-phosphate + H2O  (cytosol)

5. Alpha-galactosidase (EC 3.2.1.22) (MANA4)
   H2O + mannotriose (beta-1,4) <-> D-Galactose + Melibiose  (cytosol)
   Genes: 442563.3.peg.1595

6. xylose isomerase (XYLI2), EC 5.3.1.5
   D-glucose <-> D-Fructose  (cytosol)
   Genes: 442563.3.peg.512

7. Hexokinase (D-Fructose:ATP) (HEX7), EC 2.7.1.1, 2.7.1.4
   ATP + D-Fructose -> ADP + D-Fructose 6-phosphate + H+  (cytosol)